Alanine, aspartate and glutamate metabolism in Eggerthella lenta DSM 2243
Subsystem of . (ModelSEED/MicrobiomeNotebooks), a genome-scale metabolic model of Eggerthella lenta DSM 2243. It holds 12 reactions and 17 genes.
The model file names no subsystems; reactions are grouped by the subsystem or pathway that their identifiers have in BiGG, VMH, KEGG or MetaCyc, so a group may be only a fragment of its pathway.

reaction | equation | compartment | EC | gene rule | PMID
Carbon-dioxide:ammonia ligase (ADP-forming,carbamate-phosphorylating) | H2O + 2 ATP + CO2 + NH3 → 2 ADP + Phosphate + 3 H+ + Carbamoylphosphate | cytosol | 6.3.4.16, 6.3.4.16- | LPHMCO_10730 | -
L-aspartate:L-glutamine amido-ligase (AMP-forming) | H2O + ATP + L-Aspartate + L-Glutamine → PPi + AMP + L-Glutamate + 2 H+ + L-Asparagine | cytosol | 6.3.5.4 | LPHMCO_05340 or LPHMCO_10805 | -
L-Alanine:2-oxoglutarate aminotransferase | 2-Oxoglutarate + L-Alanine ⇌ Pyruvate + L-Glutamate | cytosol | 2.6.1.2 | LPHMCO_07455 | -
L-glutamine:D-fructose-6-phosphate isomerase (deaminating) | L-Glutamine + D-fructose-6-phosphate ⇌ L-Glutamate + D-Glucosamine phosphate | cytosol | 2.6.1.16 | LPHMCO_11270 | -
L-Glutamate:ammonia ligase (ADP-forming) | ATP + NH3 + L-Glutamate → ADP + Phosphate + L-Glutamine + H+ | cytosol | 6.3.1.2 | LPHMCO_01915 or LPHMCO_10250 or LPHMCO_01915 | -
L-Glutamine amidohydrolase | H2O + L-Glutamine → NH3 + L-Glutamate | cytosol | 3.5.1.2, 3.5.1.38, 6.3.5.4 | LPHMCO_08460 and LPHMCO_08465 | -
L-Glutamate:NADP+ oxidoreductase (deaminating) | H2O + NADP + L-Glutamate ⇌ NADPH + NH3 + 2-Oxoglutarate + H+ | cytosol | 1.4.1.3, 1.4.1.4 | LPHMCO_09140 | -
L-Aspartate:2-oxoglutarate aminotransferase | 2-Oxoglutarate + L-Aspartate ⇌ L-Glutamate + Oxaloacetate | cytosol | 2.6.1.1 | LPHMCO_00845 or LPHMCO_01000 or LPHMCO_01000 | -
L-glutamate 1-carboxy-lyase (4-aminobutanoate-forming) | L-Glutamate + H+ → CO2 + GABA | cytosol | 4.1.1.15 | LPHMCO_00810 | -
L-Asparagine amidohydrolase | H2O + L-Asparagine → NH3 + L-Aspartate | cytosol | 3.5.1.1, 3.5.1.38 | LPHMCO_03860 | -
L-Citrulline:L-aspartate ligase (AMP-forming) | ATP + L-Aspartate + Citrulline → PPi + AMP + 2 H+ + L-Argininosuccinate | cytosol | 6.3.4.5 | LPHMCO_11930 | -
2-(Nomega-L-arginino)succinate arginine-lyase (fumarate-forming) | L-Argininosuccinate ⇌ L-Arginine + Fumarate | cytosol | 4.3.2.1 | LPHMCO_03065 or LPHMCO_11925 | -